# Cardiolipin Biosynthesis CL(18:2(9Z,12Z)/20:3(11Z,14Z,17Z)/20:2(11Z,14Z)/20:2(11Z,14Z)) (PW249891)

Organism: Homo sapiens
Category: Metabolic

## Description
Cardiolipin (CL) is an important component of the inner mitochondrial membrane where it constitutes about 20% of the total lipid composition. It is essential for the optimal function of numerous enzymes that are involved in mitochondrial energy metabolism (Wikipedia). Cardiolipin biosynthesis occurs mainly in the mitochondria, but there also exists an alternative synthesis route for CDP-diacylglycerol that takes place in the endoplasmic reticulum. This second route may supplement this pathway. All membrane-localized enzymes are coloured dark green in the image. First, dihydroxyacetone phosphate (or glycerone phosphate) from glycolysis is used by the cytosolic enzyme glycerol-3-phosphate dehydrogenase [NAD(+)] to synthesize sn-glycerol 3-phosphate. Second, the mitochondrial outer membrane enzyme glycerol-3-phosphate acyltransferase esterifies an acyl-group to the sn-1 position of sn-glycerol 3-phosphate to form 1-acyl-sn-glycerol 3-phosphate (lysophosphatidic acid or LPA). Third, the enzyme 1-acyl-sn-glycerol-3-phosphate acyltransferase converts LPA into phosphatidic acid (PA or 1,2-diacyl-sn-glycerol 3-phosphate) by esterifying an acyl-group to the sn-2 position of the glycerol backbone. PA is then transferred to the inner mitochondrial membrane to continue cardiolipin synthesis. Fourth, magnesium-dependent phosphatidate cytidylyltransferase catalyzes the conversion of PA into CDP-diacylglycerol. Fifth, CDP-diacylglycerol--glycerol-3-phosphate 3-phosphatidyltransferase synthesizes phosphatidylglycerophosphate (PGP). Sixth, phosphatidylglycerophosphatase and protein-tyrosine phosphatase dephosphorylates PGP to form phosphatidylglycerol (PG). Last, cardiolipin synthase catalyzes the synthesis of cardiolipin by transferring a phosphatidyl group from a second CDP-diacylglycerol to PG. It requires a divalent metal cation cofactor.

## Reactions among these elements
1. Dihydroxyacetone phosphate + NADH => Glycerol 3-phosphate + NAD; catalyst: Glycerol-3-phosphate dehydrogenase [NAD(+)], cytoplasmic (GPD1)
2. Linoleoyl-CoA + Glycerol 3-phosphate => Coenzyme A + LysoPA(18:2(9Z,12Z)/0:0); catalyst: Glycerol-3-phosphate acyltransferase (GPAM), glycerol-3-phosphate acyltransferase

## Proteins
Glycerol-3-phosphate dehydrogenase [NAD(+)], cytoplasmic (GPD1, P21695); 1-Acyl-sn-glycerol-3-phosphate acyltransferase epsilon (AGPAT5, Q9NUQ2); Phosphatidate cytidylyltransferase 2 (CDS2, O95674); CDP-diacylglycerol--glycerol-3-phosphate 3-phosphatidyltransferase, mitochondrial (PGS1, Q32NB8); Phosphatidylglycerophosphatase and protein-tyrosine phosphatase 1 (PTPMT1, Q8WUK0); Cardiolipin synthase (CRLS1, Q9UJA2); Glycerol-3-phosphate acyltransferase

## Genes in the diagram
GPAM

## Metabolites
Coenzyme A; Cytidine monophosphate; Cytidine triphosphate; Dihydroxyacetone phosphate; Eicosatrienoyl-CoA; Glycerol 3-phosphate; Hydrogen Ion; Linoleoyl-CoA; LysoPA(18:2(9Z,12Z)/0:0); NAD; NADH; PG(16:0/16:0); Phosphate; Pyrophosphate; Water

## References
PMID 16678169, PMID 21173190, PMID 22409430, PMID 18238778, PMID 16460752